Model Exported from COBRA Toolbox (Chao-NNU/Pan-genome-sacle-metabolic-model-of-Aspergillus): Transport (part 1 of 2)
Organism: Aspergillus fumigatus
433 reactions and 12 genes.
The model file names no subsystems; reactions are grouped by the subsystem or pathway that their identifiers have in BiGG, VMH, KEGG or MetaCyc, so a group may be only a fragment of its pathway.

- sn-glycerol 3-phosphate(2-) [cytosol] + ubiquinone-6 [mitochondrion] -> glycerone phosphate [cytosol] + ubiquinol-6 [mitochondrion]. sn-glycerol 3-phosphate:ubiquinone oxidoreductase (1.1.5.3), encoded by KAH1835353.1.
- (S)-dihydroorotate [cytosol] + ubiquinone-6 [mitochondrion] -> orotate [cytosol] + ubiquinol-6 [mitochondrion]. (S)-dihydroorotate:quinone oxidoreductase (1.3.5.2), encoded by KAH1838192.1.
- H+ [cytosol] + orotate [cytosol] <-> H+ [extracellular] + orotate [extracellular]. Orotate export_1_1_0_1_1_1_1_0_1_1_1_1_0_1_1_1_1_0_1_1_1_1_0_1_1, no gene assigned.
- H+ [cytosol] + NADH(2-) [cytosol] + ubiquinone-6 [mitochondrion] -> NAD(1-) [cytosol] + ubiquinol-6 [mitochondrion]. NADH:ubiquinone oxidoreductase (1.6.5.2|1.6.5.9|1.6.5.11 ), encoded by KAH1834707.1.
- 0.026 cardiolipin 1 g (monounsaturated) [mitochondrion] + 0.0145 phosphatidate 1 g (monounsaturated) [cytosol] + 0.3946 Phosphocholine 1 g (monounsaturated) [cytosol] + 0.3372 phosphatidylethanolamine 1 g (monounsaturated) [cytosol] + 0.0425 phosphoserine 1 g (monounsaturated) [cytosol] + 0.1853 1-phosphatidyl-1D-myo-inositol 1 gram (monounsaturated) [cytosol] -> phospholipid 1 g [cytosol]. artificial, no gene assigned.
- ash 1 g [extracellular] -> ash 1 g [cytosol]. ash 1 g export, no gene assigned.
- butyrate [cytosol] <-> butyrate [mitochondrion]. butanoate transport, no gene assigned.
- O-acetyl-L-carnitine [peroxisome] + L-carnitine [mitochondrion] <-> O-acetyl-L-carnitine [mitochondrion] + L-carnitine [peroxisome]. L-carnitine/O-acetyl-L-carnitine transport, no gene assigned.
- O-acetyl-L-carnitine [cytosol] + L-carnitine [mitochondrion] <-> O-acetyl-L-carnitine [mitochondrion] + L-carnitine [cytosol]. L-carnitine/O-acetyl-L-carnitine transport, no gene assigned.
- O-acetyl-L-carnitine [peroxisome] + L-carnitine [cytosol] <-> O-acetyl-L-carnitine [cytosol] + L-carnitine [peroxisome]. L-carnitine/O-acetyl-L-carnitine transport, no gene assigned.
- L-carnitine [mitochondrion] + O-propanoylcarnitine [cytosol] <-> L-carnitine [cytosol] + O-propanoylcarnitine [mitochondrion]. L-carnitine/O-propanoylcarnitine transport, no gene assigned.
- hydrogencarbonate [nucleus] <-> hydrogencarbonate [cytosol]. hydrogencarbonate transport, no gene assigned.
- decanoate [cytosol] <-> decanoate [peroxisome]. decanoate transport, no gene assigned.
- dodecanoate [cytosol] <-> dodecanoate [peroxisome]. dodecanoate transport, no gene assigned.
- (9Z,12Z,15Z)-alpha-linolenate [cytosol] <-> (9Z,12Z,15Z)-alpha-linolenate [extracellular]. (9Z.12Z.15Z)-alpha-linolenoyl-CoA export, no gene assigned.
- hexacosanoyl-CoA [cytosol] <-> hexacosanoyl-CoA [endoplasmic reticulum]. hexacosanoyl-CoA transport, no gene assigned.
- stearoyl-CoA(4-) [cytosol] <-> stearoyl-CoA(4-) [endoplasmic reticulum]. stearoyl-CoA(4-) transport, no gene assigned.
- malonyl-CoA(5-) [cytosol] <-> malonyl-CoA(5-) [endoplasmic reticulum]. malonyl-CoA transport, no gene assigned.
- dethiobiotin(1-) [cytosol] <-> dethiobiotin(1-) [mitochondrion]. dethiobiotin(1-) transport, no gene assigned.
- 5'-deoxyadenosine [cytosol] <-> 5'-deoxyadenosine [mitochondrion]. 5'-deoxyadenosine transport, no gene assigned.
- S-adenosyl-4-methylthio-2-oxobutanoate [cytosol] <-> S-adenosyl-4-methylthio-2-oxobutanoate [extracellular]. S-adenosyl-4-methylthio-2-oxobutanoate export, no gene assigned.
- 9xi-episterol [lipid particle] <-> 9xi-episterol [cytosol]. 9xi-episterol transport, no gene assigned.
- 9xi-episterol [cytosol] <-> 9xi-episterol [endoplasmic reticulum]. 9xi-episteroll transport, no gene assigned.
- 9xi-episterol [extracellular] <-> 9xi-episterol [cytosol]. 9xi-episterol export_1_0_0_1_1_1_0_0_1_1_1_0_0_1_1_1_0_0_1_1_1_0_0_1_1, no gene assigned.
- ergosterol [lipid particle] <-> ergosterol [cytosol]. ergosterol transport, no gene assigned.
- ergosterol [cytosol] <-> ergosterol [endoplasmic reticulum]. ergosterol transport, no gene assigned.
- ergosterol [extracellular] <-> ergosterol [cytosol]. Ergosterol export_1_0_0_0_0_1_0_0_0_0_1_0_0_0_0_1_0_0_0_0_1_0_0_0_0, no gene assigned.
- lanosterol [lipid particle] <-> lanosterol [cytosol]. Lanosterol transport, no gene assigned.
- lanosterol [cytosol] <-> lanosterol [endoplasmic reticulum]. lanosterol transport_1_1_1_1_1_0_0_1_1_0, no gene assigned.
- lanosterol [extracellular] <-> lanosterol [cytosol]. Lanosterol export_0_0_1_0_1_0_0_1_0_1_0_0_1_0_1_0_0_1_0_1_0_0_1_0_1, no gene assigned.
- fecosterol [lipid particle] <-> fecosterol [cytosol]. fecosterol transport, no gene assigned.
- fecosterol [cytosol] <-> fecosterol [endoplasmic reticulum]. fecosterol transport, no gene assigned.
- fecosterol [extracellular] <-> fecosterol [cytosol]. fecosterol export_1_1_0_1_0_1_1_0_1_0_1_1_0_1_0_1_1_0_1_0_1_1_0_1_0, no gene assigned.
- zymosterol ester [lipid particle] <-> zymosterol ester [cytosol]. zymosterol ester transport, no gene assigned.
- zymosterol ester [cytosol] <-> zymosterol ester [endoplasmic reticulum]. zymosterol ester transport, no gene assigned.
- ergosteryl ester [lipid particle] <-> ergosterol ester [cytosol]. ergosterol ester transport, no gene assigned.
- ergosterol ester [cytosol] <-> ergosteryl ester [endoplasmic reticulum]. ergosterol ester transport, no gene assigned.
- ergosterol ester [extracellular] <-> ergosterol ester [cytosol]. ergosterol ester export_0_1_1_1_1_0_1_1_1_1_0_1_1_1_1_0_1_1_1_1_0_1_1_1_1, no gene assigned.
- episterol ester [lipid particle] <-> episterol ester [cytosol]. episterol ester transport, no gene assigned.
- episterol ester [cytosol] <-> episterol ester [endoplasmic reticulum]. episterol ester transport, no gene assigned.
- fecosterol ester [lipid particle] <-> fecosterol ester [cytosol]. fecosterol ester transport, no gene assigned.
- fecosterol ester [cytosol] <-> fecosterol ester [endoplasmic reticulum]. fecosterol ester transport, no gene assigned.
- lanosteryl ester [lipid particle] <-> lanosterol ester [cytosol]. lanosterol ester transport, no gene assigned.
- lanosterol ester [cytosol] <-> lanosteryl ester [endoplasmic reticulum]. lanosterol ester transport, no gene assigned.
- lanosterol ester [extracellular] <-> lanosterol ester [cytosol]. lanosterol ester export_0_1_0_0_0_0_1_0_0_0_0_1_0_0_0_0_1_0_0_0_0_1_0_0_0, no gene assigned.
- siroheme(8-) [cytosol] <-> siroheme(8-) [extracellular]. siroheme export, no gene assigned.
- ferricytochrome c [cytosol] <-> ferricytochrome c [mitochondrion]. ferricytochrome c transport, no gene assigned.
- 2 ferricytochrome c [mitochondrion] + (S)-lactate [cytosol] -> 2 ferrocytochrome c [mitochondrion] + 2 H+ [cytosol] + pyruvate [cytosol]. L-lactate dehydrogenase (cytochrome) (1.1.2.3), encoded by KAH1830975.1 or KAH1844057.1 or KAH1852381.1.
- ferrocytochrome c [cytosol] <-> ferrocytochrome c [mitochondrion]. ferrocytochrome c transport, no gene assigned.
- H+ [cytosol] + pyruvate [cytosol] <-> H+ [mitochondrion] + pyruvate [mitochondrion]. Pyruvate transport, no gene assigned.
- H+ [cytosol] + pyruvate [cytosol] <-> H+ [peroxisome] + pyruvate [peroxisome]. Pyruvate transport, no gene assigned.
- H+ [cytosol] + pyruvate [cytosol] <-> H+ [extracellular] + pyruvate [extracellular]. Pyruvate export, no gene assigned.
- 2 ferricytochrome c [mitochondrion] + (R)-lactate [cytosol] -> 2 ferrocytochrome c [mitochondrion] + 2 H+ [cytosol] + pyruvate [cytosol]. D-lactate dehydrogenase (cytochrome) (1.1.2.4), encoded by KAH1847342.1.
- heme O [cytosol] <-> heme O [extracellular]. heme O export, no gene assigned.
- octanoate [cytosol] <-> octanoate [extracellular]. octanoate export_1_1_1_1_1_1_1_0_0_0_1_1_0_0_0_1_1_0_0_0_1_1_0_0_0, no gene assigned.
- octanoate [cytosol] <-> octanoate [peroxisome]. octanoate transport, no gene assigned.
- dihydrofolate(2-) [cytosol] <-> dihydrofolate(2-) [mitochondrion]. dihydrofolate(2-) transport, no gene assigned.
- pseudouridine [cytosol] <-> pseudouridine [extracellular]. pseudouridine export, no gene assigned.
- guaiacol [cytosol] <-> guaiacol [extracellular]. guaiacol export, no gene assigned.
- putrescine [cytosol] <-> putrescine [extracellular]. putrescine export, no gene assigned.
- fatty acid [lipid particle] <-> fatty acid [cytosol]. fatty acid transport, no gene assigned.
- acyl-CoA [cytosol] <-> acyl-CoA [endoplasmic reticulum]. acyl-CoA transport, no gene assigned.
- ceramide D (C26) [cytosol] <-> ceramide D (C26) [extracellular]. ceramide C (C26) export, no gene assigned.
- meso-butane-2,3-diol [cytosol] <-> meso-butane-2,3-diol [extracellular]. meso-butane-2.3-diol export, no gene assigned.
- 2-dehydropantoate [cytosol] <-> 2-dehydropantoate [mitochondrion]. 2-dehydropantoate transport, no gene assigned.
- 2-oxobutanoate [cytosol] <-> 2-oxobutanoate [mitochondrion]. 2-Oxobutanoate transport, no gene assigned.
- 3-methyl-2-oxobutanoate [mitochondrion] -> 3-methyl-2-oxobutanoate [cytosol]. 3-Methyl-2-oxobutanoate transport, no gene assigned.
- (S)-3-methyl-2-oxopentanoate [extracellular] <-> (S)-3-methyl-2-oxopentanoate [cytosol]. (S)-3-methyl-2-oxopentanoate export, no gene assigned.
- (S)-3-methyl-2-oxopentanoate [cytosol] <-> (S)-3-methyl-2-oxopentanoate [mitochondrion]. (S)-3-methyl-2-oxopentanoate transport, no gene assigned.
- 4-methyl-2-oxopentanoate [cytosol] <-> 4-methyl-2-oxopentanoate [mitochondrion]. 4-Methyl-2-oxopentanoate transport, no gene assigned.
- 5S,8R-DiHODE [cytosol] <-> 5S,8R-DiHODE [extracellular]. 5S.8R-DiHODE export, no gene assigned.
- 5-amino-4-oxopentanoate [cytosol] <-> 5-amino-4-oxopentanoate [mitochondrion]. 5-amino-4-oxopentanoate transport, no gene assigned.
- N-acetyl-D-glucosamine [extracellular] <-> N-acetyl-D-glucosamine [cytosol]. N-Acetyl-D-glucosamine export, no gene assigned.
- acetate [cytosol] <-> acetate [extracellular]. Acetate export_1_1_1_1_1_1_0_1_1_0_1_1_1_1_1_1_0_1_1_0_1_0_1_1_0, no gene assigned.
- S-adenosyl-L-homocysteine zwitterion [cytosol] <-> S-adenosyl-L-homocysteine zwitterion [mitochondrion]. S-adenosyl-L-homocysteine zwitterion transport, no gene assigned.
- (R,R)-butane-2,3-diol [cytosol] <-> (R,R)-butane-2,3-diol [extracellular]. (R.R)-butane-2.3-diol export, no gene assigned.
- butyrate [cytosol] + H+ [cytosol] <-> butyrate [extracellular] + H+ [extracellular]. butyrate export, no gene assigned.
- L-citrulline zwitterion [cytosol] <-> L-citrulline zwitterion [extracellular]. L-citrulline zwitterion export, no gene assigned.
- CO2 [extracellular] <-> CO2 [cytosol]. carbon dioxide export, no gene assigned.
- CO2 [cytosol] <-> CO2 [mitochondrion]. carbon dioxide transport, no gene assigned.
- CO2 [nucleus] <-> CO2 [cytosol]. carbon dioxide transport, no gene assigned.
- CO2 [cytosol] <-> CO2 [endoplasmic reticulum]. carbon dioxide transport, no gene assigned.
- CO2 [cytosol] <-> CO2 [peroxisome]. carbon dioxide transport, no gene assigned.
- coenzyme A(4-) [cytosol] <-> coenzyme A(4-) [endoplasmic reticulum]. coenzyme A(4-) transport, no gene assigned.
- coenzyme A(4-) [cytosol] <-> coenzyme A(4-) [peroxisome]. coenzyme A(4-) transport, no gene assigned.
- CMP(2-) [mitochondrion] + CTP(4-) [cytosol] + 2 H+ [cytosol] -> CMP(2-) [cytosol] + CTP(4-) [mitochondrion] + 2 H+ [mitochondrion]. CMP(2-) transport, no gene assigned.
- CMP(2-) [extracellular] + H+ [extracellular] <-> CMP(2-) [cytosol] + H+ [cytosol]. CMP(2-) export_1_1_1_0_1_1_1_1_0_1_1_1_1_0_1_1_1_1_0_1_1_1_1_0_1, no gene assigned.
- ethylene glycol [extracellular] <-> ethylene glycol [cytosol]. ethylene glycol export, no gene assigned.
- ethanol [cytosol] <-> ethanol [extracellular]. Ethanol export, no gene assigned.
- iron(2+) [extracellular] + 2 H+ [extracellular] <-> iron(2+) [cytosol] + 2 H+ [cytosol]. iron(2+) export, no gene assigned.
- iron(2+) [cytosol] <-> iron(2+) [mitochondrion]. iron(2+) transport, no gene assigned.
- 2-trans,6-trans-farnesyl diphosphate(3-) [cytosol] <-> 2-trans,6-trans-farnesyl diphosphate(3-) [mitochondrion]. 2-trans.6-trans-farnesyl diphosphate(3-) transport, no gene assigned.
- 2-trans,6-trans-farnesyl diphosphate(3-) [cytosol] <-> 2-trans,6-trans-farnesyl diphosphate(3-) [endoplasmic reticulum]. 2-trans.6-trans-farnesyl diphosphate(3-) transport, no gene assigned.
- D-fructose [extracellular] <-> D-fructose [cytosol]. D-Fructose export, no gene assigned.
- D-fructose [extracellular] + H+ [extracellular] <-> D-fructose [cytosol] + H+ [cytosol]. D-Fructose export, no gene assigned.
- glycolaldehyde [extracellular] <-> glycolaldehyde [cytosol]. Glycolaldehyde export, no gene assigned.
- alpha-D-glucose [extracellular] <-> alpha-D-glucose [cytosol]. D-glucose export, no gene assigned.
- D-glucopyranuronate [extracellular] <-> D-glucopyranuronate [cytosol]. D-glucopyranuronate export, no gene assigned.
- glyoxylate [cytosol] <-> glyoxylate [mitochondrion]. Glyoxylate transport, no gene assigned.
- glyoxylate [cytosol] <-> glyoxylate [peroxisome]. Glyoxylate transport, no gene assigned.
- sn-glycerol 3-phosphate(2-) [cytosol] -> sn-glycerol 3-phosphate(2-) [mitochondrion]. sn-glycerol 3-phosphate(2-) transport, no gene assigned.
- oxidized glutathione [extracellular] <-> oxidized glutathione [cytosol]. Oxidized glutathione export, no gene assigned.
- oxidized glutathione [cytosol] + 2 reduced glutathione [mitochondrion] <-> oxidized glutathione [mitochondrion] + 2 reduced glutathione [cytosol]. glutathione transport, no gene assigned.
- reduced glutathione [extracellular] <-> reduced glutathione [cytosol]. Reduced glutathione export, no gene assigned.
- H2O [extracellular] <-> H2O [cytosol]. water export, no gene assigned.
- H2O [lipid particle] <-> H2O [cytosol]. water transport, no gene assigned.
- H2O [cytosol] <-> H2O [mitochondrion]. water transport, no gene assigned.
- H2O [nucleus] <-> H2O [cytosol]. water transport, no gene assigned.
- H2O [cytosol] <-> H2O [endoplasmic reticulum]. water transport, no gene assigned.
- hydrogen sulfide [cytosol] <-> hydrogen sulfide [mitochondrion]. Hydrogen sulfide transport, no gene assigned.
- (2R)-homocitrate(3-) [cytosol] -> (2R)-homocitrate(3-) [mitochondrion]. (2R)-homocitrate(3-) transport, no gene assigned.
- H+ [cytosol] + hexanoate [cytosol] <-> H+ [extracellular] + hexanoate [extracellular]. hexanoate export, no gene assigned.
- (4-hydroxyphenyl)acetate [cytosol] + H+ [cytosol] <-> (4-hydroxyphenyl)acetate [extracellular] + H+ [extracellular]. (4-Hydroxyphenyl)acetate export, no gene assigned.
- L-isoleucine zwitterion [mitochondrion] <-> L-isoleucine zwitterion [cytosol]. L-isoleucine zwitterion transport, no gene assigned.
- H+ [extracellular] + L-isoleucine zwitterion [extracellular] <-> H+ [cytosol] + L-isoleucine zwitterion [cytosol]. L-isoleucine zwitterion export, no gene assigned.
- 3-(indol-3-yl)pyruvate [extracellular] <-> 3-(indol-3-yl)pyruvate [cytosol]. 3-(indol-3-yl)pyruvate export, no gene assigned.
- H+ [extracellular] + inosine [extracellular] <-> H+ [cytosol] + inosine [cytosol]. Inosine export, no gene assigned.
- isopentenyl diphosphate [cytosol] <-> isopentenyl diphosphate [mitochondrion]. isopentenyl diphosphate(3-) transport, no gene assigned.
- H+ [extracellular] + (S)-lactate [extracellular] <-> H+ [cytosol] + (S)-lactate [cytosol]. (S)-lactate export, no gene assigned.
- D-mannose [extracellular] <-> D-mannose [cytosol]. D-Mannose export, no gene assigned.
- H+ [extracellular] + D-mannose [extracellular] <-> H+ [cytosol] + D-mannose [cytosol]. D-Mannose export, no gene assigned.
- methanol [extracellular] <-> methanol [cytosol]. Methanol export, no gene assigned.
- ammonium [extracellular] <-> ammonium [cytosol]. Ammonium export, no gene assigned.
- ammonium [cytosol] <-> ammonium [mitochondrion]. Ammonium transport, no gene assigned.
- dioxygen [extracellular] <-> dioxygen [cytosol]. dioxygen export, no gene assigned.
- dioxygen [cytosol] <-> dioxygen [mitochondrion]. dioxygen transport, no gene assigned.
- dioxygen [cytosol] <-> dioxygen [endoplasmic reticulum]. dioxygen transport, no gene assigned.
- 4alpha-hydroxymethyl-5alpha-cholesta-8,24-dien-3beta-ol [endoplasmic reticulum] + 2 ferrocytochrome b5 [cytosol] + 2 H+ [endoplasmic reticulum] + dioxygen [endoplasmic reticulum] -> 4alpha-formyl-5alpha-cholesta-8,24-dien-3beta-ol [endoplasmic reticulum] + 2 ferricytochrome b5 [cytosol] + 2 H2O [endoplasmic reticulum]. methylsterol monooxygenase (1.14.18.9), encoded by KAH1834397.1.
- 4alpha-formyl-5alpha-cholesta-8,24-dien-3beta-ol [endoplasmic reticulum] + 2 ferrocytochrome b5 [cytosol] + H+ [endoplasmic reticulum] + dioxygen [endoplasmic reticulum] -> 2 ferricytochrome b5 [cytosol] + H2O [endoplasmic reticulum] + 4alpha-carboxy-5alpha-cholesta-8,24-dien-3beta-ol [endoplasmic reticulum]. methylsterol monooxygenase (1.14.18.9), encoded by KAH1834397.1.
- 4alpha-methylzymosterol [endoplasmic reticulum] + 2 ferrocytochrome b5 [cytosol] + 2 H+ [endoplasmic reticulum] + dioxygen [endoplasmic reticulum] -> 4alpha-hydroxymethyl-5alpha-cholesta-8,24-dien-3beta-ol [endoplasmic reticulum] + 2 ferricytochrome b5 [cytosol] + H2O [endoplasmic reticulum]. methylsterol monooxygenase (1.14.18.9), encoded by KAH1834397.1.
- 14-demethyllanosterol [endoplasmic reticulum] + 2 ferrocytochrome b5 [cytosol] + 2 H+ [endoplasmic reticulum] + dioxygen [endoplasmic reticulum] -> 4alpha-hydroxymethyl-4beta-methyl-5alpha-cholesta-8,24-dien-3beta-ol [endoplasmic reticulum] + 2 ferricytochrome b5 [cytosol] + H2O [endoplasmic reticulum]. methylsterol monooxygenase (1.14.18.9), encoded by KAH1834397.1.
- 4alpha-hydroxymethyl-4beta-methyl-5alpha-cholesta-8,24-dien-3beta-ol [endoplasmic reticulum] + 2 ferrocytochrome b5 [cytosol] + 2 H+ [endoplasmic reticulum] + dioxygen [endoplasmic reticulum] -> 4alpha-formyl-4beta-methyl-5alpha-cholesta-8,24-dien-3beta-ol [endoplasmic reticulum] + 2 ferricytochrome b5 [cytosol] + 2 H2O [endoplasmic reticulum]. methylsterol monooxygenase (1.14.18.9), encoded by KAH1834397.1.
- 4alpha-formyl-4beta-methyl-5alpha-cholesta-8,24-dien-3beta-ol [endoplasmic reticulum] + 2 ferrocytochrome b5 [cytosol] + H+ [endoplasmic reticulum] + dioxygen [endoplasmic reticulum] -> 4beta-methylzymosterol-4alpha-carboxylate [endoplasmic reticulum] + 2 ferricytochrome b5 [cytosol] + H2O [endoplasmic reticulum]. methylsterol monooxygenase (1.14.18.9), encoded by KAH1834397.1.
- dioxygen [cytosol] <-> dioxygen [peroxisome]. dioxygen transport, no gene assigned.
- H+ [cytosol] + oxaloacetate(2-) [cytosol] <-> H+ [mitochondrion] + oxaloacetate(2-) [mitochondrion]. oxaloacetate(2-) transport, no gene assigned.
- H+ [cytosol] + L-ornithinium(1+) [mitochondrion] <-> H+ [mitochondrion] + L-ornithinium(1+) [cytosol]. L-ornithinium(1+) transport, no gene assigned.
- H+ [extracellular] + L-ornithinium(1+) [extracellular] <-> H+ [cytosol] + L-ornithinium(1+) [cytosol]. L-ornithinium(1+) export, no gene assigned.
- D-pantetheine 4'-phosphate(2-) [cytosol] <-> D-pantetheine 4'-phosphate(2-) [mitochondrion]. D-pantetheine 4'-phosphate(2-) transport, no gene assigned.
- phosphatidate [cytosol] <-> phosphatidate [mitochondrion]. phosphatidate(2-) transport, no gene assigned.
- tetrahydropteroyltri-L-glutamate(4-) [cytosol] <-> tetrahydropteroyltri-L-glutamate(4-) [extracellular]. tetrahydropteroyltri-L-glutamate(4-) transport, no gene assigned.
- phosphatidylethanolamine zwitterion [cytosol] <-> phosphatidylethanolamine zwitterion [mitochondrion]. phosphatidylethanolamine zwitterion transport, no gene assigned.
- H+ [extracellular] + phosphate [extracellular] <-> H+ [cytosol] + phosphate [cytosol]. hydrogenphosphate export, no gene assigned.
- H+ [cytosol] + phosphate [cytosol] <-> H+ [mitochondrion] + phosphate [mitochondrion]. hydrogenphosphate transport, no gene assigned.
- H+ [cytosol] + phosphate [cytosol] <-> H+ [endoplasmic reticulum] + phosphate [endoplasmic reticulum]. hydrogenphosphate transport, no gene assigned.
- H+ [extracellular] + propionate [cytosol] <-> H+ [cytosol] + propionate [extracellular]. propionate export, no gene assigned.
- propionate [cytosol] <-> propionate [extracellular]. propionate export, no gene assigned.
- H+ [cytosol] + propionate [cytosol] <-> H+ [mitochondrion] + propionate [mitochondrion]. propionate transport, no gene assigned.
- propionate [cytosol] <-> propionate [mitochondrion]. propionate transport, no gene assigned.
- protoporphyrinogen(2-) [cytosol] <-> protoporphyrinogen(2-) [mitochondrion]. protoporphyrinogen(2-) transport, no gene assigned.
- H+ [cytosol] + 3-sn-phosphatidyl-L-serine(1-) [cytosol] <-> H+ [mitochondrion] + 3-sn-phosphatidyl-L-serine(1-) [mitochondrion]. 3-sn-phosphatidyl-L-serine(1-) transport, no gene assigned.
- D-ribitol [extracellular] <-> D-ribitol [cytosol]. D-ribitol export, no gene assigned.
- H+ [extracellular] + D-ribitol [extracellular] <-> H+ [cytosol] + D-ribitol [cytosol]. D-ribitol export, no gene assigned.
- NADP(3-) [cytosol] <-> NADP(3-) [endoplasmic reticulum]. NADP(3-) transport, no gene assigned.
- NADPH(4-) [cytosol] <-> NADPH(4-) [endoplasmic reticulum]. NADPH(4-) transport, no gene assigned.
- H+ [extracellular] + riboflavin(1-) [extracellular] <-> H+ [cytosol] + riboflavin(1-) [cytosol]. riboflavin(1-) export_1_1_1_1_1_1_1_1_1_1_1_1_0_0_0_1_1_0_0_0_1_1_0_0_0, no gene assigned.
- D-sorbitol [extracellular] <-> D-sorbitol [cytosol]. D-sorbitol export, no gene assigned.
- H+ [extracellular] + D-sorbitol [extracellular] <-> H+ [cytosol] + D-sorbitol [cytosol]. D-sorbitol export, no gene assigned.
- sulfate [extracellular] <-> sulfate [cytosol]. Sulfate export, no gene assigned.
- L-sorbopyranose [extracellular] <-> L-sorbopyranose [cytosol]. L-sorbopyranose export, no gene assigned.
- H+ [extracellular] + L-sorbopyranose [extracellular] <-> H+ [cytosol] + L-sorbopyranose [cytosol]. L-sorbopyranose export, no gene assigned.
- H+ [cytosol] <-> H+ [extracellular]. hydrogen export, no gene assigned.
- H+ [nucleus] <-> H+ [cytosol]. hydrogen transport, no gene assigned.
- H+ [cytosol] <-> H+ [endoplasmic reticulum]. hydrogen transport, no gene assigned.
- (6S)-5,6,7,8-tetrahydrofolate [cytosol] <-> (6S)-5,6,7,8-tetrahydrofolate [mitochondrion]. (6S)-5.6.7.8-tetrahydrofolate(2-) transport, no gene assigned.
- H+ [extracellular] + alpha,alpha-trehalose [extracellular] <-> H+ [cytosol] + alpha,alpha-trehalose [cytosol]. alpha.alpha-trehalose export, no gene assigned.
- alpha,alpha-trehalose [extracellular] <-> alpha,alpha-trehalose [cytosol]. alpha.alpha-trehalose export, no gene assigned.
- 2 H+ [cytosol] + UMP(2-) [mitochondrion] + UTP(4-) [cytosol] <-> 2 H+ [mitochondrion] + UMP(2-) [cytosol] + UTP(4-) [mitochondrion]. UTP(4-) transport, no gene assigned.
- H+ [extracellular] + UMP(2-) [extracellular] <-> H+ [cytosol] + UMP(2-) [cytosol]. UMP(2-) export, no gene assigned.
- H+ [extracellular] + xanthosine [extracellular] <-> H+ [cytosol] + xanthosine [cytosol]. Xanthosine export, no gene assigned.
- zymosterol [lipid particle] <-> zymosterol [cytosol]. zymosterol transport, no gene assigned.
- zymosterol [endoplasmic reticulum] <-> zymosterol [cytosol]. zymosterol transport, no gene assigned.
- zymosterol [extracellular] <-> zymosterol [cytosol]. zymosterol export_1_1_0_1_0_1_1_0_1_0_1_1_0_1_0_1_1_0_1_0_1_1_0_1_0, no gene assigned.
- 2-deoxy-D-ribose 5-phosphate [cytosol] -> 2-deoxy-D-ribose 5-phosphate [extracellular]. 2-Deoxy-D-ribose 5-phosphate export, no gene assigned.
- 2-dehydro-D-gluconate [cytosol] -> 2-dehydro-D-gluconate [extracellular]. 2-dehydro-D-gluconate export, no gene assigned.
- diphosphate(3-) [peroxisome] <-> diphosphate(3-) [cytosol]. diphosphate(3-) transport, no gene assigned.
- diphosphate(3-) [cytosol] -> diphosphate(3-) [extracellular]. diphosphate(3-) export_1_1_1_1_1_0_1_1_1_1_0_1_1_1_1_0_1_1_1_1_0_1_1_1_1, no gene assigned.
- 14-demethyllanosterol [endoplasmic reticulum] <-> 14-demethyllanosterol [cytosol]. 14-demethyllanosterol transport, no gene assigned.
- N-acetyl-L-glutamate(2-) [mitochondrion] -> N-acetyl-L-glutamate(2-) [cytosol]. N-acetyl-L-glutamate(2-) transport, no gene assigned.
- N-acetyl-L-glutamate(2-) [cytosol] -> N-acetyl-L-glutamate(2-) [extracellular]. N-acetyl-L-glutamate(2-) export, no gene assigned.
- cholesterol ester [lipid particle] <-> cholesterol ester [cytosol]. cholesterol ester transport, no gene assigned.
- cholesterol ester [cytosol] <-> cholesterol ester [extracellular]. Cholesterol ester export, no gene assigned.
- cholesterol [lipid particle] <-> cholesterol [cytosol]. cholesterol transport, no gene assigned.
- cholesterol [cytosol] <-> cholesterol [extracellular]. Cholesterol export, no gene assigned.
- cholesterol [cytosol] <-> cholesterol [endoplasmic reticulum]. Cholesterol transport_0_0_1_0_0_0_0_1_0_0_0_0_1_0_0_0_0_1_0_0_0_0_1_0_0, no gene assigned.
- H2O [cytosol] + ubiquinone-6 [mitochondrion] + spermidine(3+) [cytosol] -> trimethylenediaminium(2+) [cytosol] + 4-ammoniobutanal [cytosol] + ubiquinol-6 [mitochondrion]. deoxyhypusine synthase, cytosolic/mitochondrial (EC 2.5.1.46), encoded by KAH1850173.1.
- 4-ammoniobutanal [cytosol] <-> 4-ammoniobutanal [extracellular]. 4-ammoniobutanal export, no gene assigned.
- hexanoate [cytosol] <-> hexanoate [peroxisome]. hexanoate transport, no gene assigned.
- (3Z)-octenoate [cytosol] <-> (3Z)-octenoate [mitochondrion]. (3Z)-octenoate transport, no gene assigned.
- (3Z)-octenoate [cytosol] <-> (3Z)-octenoate [peroxisome]. (3Z)-octenoate transport, no gene assigned.
- (9Z)-hexadecenoate [cytosol] <-> (9Z)-hexadecenoate [extracellular]. (9Z)-hexadecenoate export, no gene assigned.
- (9Z)-oleate [cytosol] <-> (9Z)-oleate [extracellular]. (9Z)-octadecenoate export_1_1_1_0_1_1_1_1_0_1_1_1_1_0_1_1_1_1_0_1_1_1_1_0_1, no gene assigned.
- behenate [cytosol] <-> behenate [extracellular]. behenate export, no gene assigned.
- arachidate [cytosol] <-> arachidate [extracellular]. arachidate export, no gene assigned.
- decanoate [cytosol] <-> decanoate [extracellular]. decanoate export_1_1_1_1_0_1_1_1_1_0_1_1_1_1_0_1_1_1_1_0_1_1_1_1_0, no gene assigned.
- dodecanoate [cytosol] <-> dodecanoate [extracellular]. dodecanoate export_1_1_0_0_1_1_1_0_0_1_1_1_0_0_1_1_1_0_0_1_1_1_0_0_1, no gene assigned.
- palmitate [cytosol] <-> palmitate [extracellular]. hexadecanoate export, no gene assigned.
- (9Z)-myristoleate [cytosol] <-> (9Z)-myristoleate [extracellular]. myristoleate export, no gene assigned.
- stearate [cytosol] <-> stearate [extracellular]. octadecanoate export_1_1_0_1_1_1_1_0_1_1_1_1_0_1_1_1_1_0_1_1_1_1_0_1_1, no gene assigned.
- (9Z,12Z)-linoleate [cytosol] <-> (9Z,12Z)-linoleate [extracellular]. linoleate export_1_1_0_1_1_1_1_0_1_1_1_1_0_1_1_1_1_0_1_1_1_1_0_1_1, no gene assigned.
- tetradecanoate [cytosol] <-> tetradecanoate [extracellular]. tetradecanoate export, no gene assigned.
- heptadecanoate [cytosol] <-> heptadecanoate [extracellular]. heptadecanoate export, no gene assigned.
- (10E)-heptadecenoate [cytosol] <-> (10E)-heptadecenoate [extracellular]. (10E)-heptadecenoate export, no gene assigned.
- torulene [cytosol] <-> torulene [extracellular]. torulene export, no gene assigned.
- lycopene [cytosol] <-> lycopene [extracellular]. Lycopene export, no gene assigned.
- folate(2-) [cytosol] <-> folate(2-) [extracellular]. folate export, no gene assigned.
- folate(2-) [cytosol] <-> folate(2-) [mitochondrion]. folate transport, no gene assigned.
- tetrahydropteroyl di-L-glutamate [cytosol] <-> tetrahydropteroyl di-L-glutamate [extracellular]. tetrahydropteroyl di-L-glutamate export_1_0_1_1_1_1_0_1_1_1_1_0_1_1_1_1_0_1_1_1_1_0_1_1_1, no gene assigned.
- neurosporaxanthin [cytosol] <-> neurosporaxanthin [extracellular]. neurosporaxanthin export, no gene assigned.
- 2,5-furandimethanol [cytosol] <-> 2,5-furandimethanol [extracellular]. 2.5-furandimethanol export, no gene assigned.
- 3-methyl-2-butenal [cytosol] <-> 3-methyl-2-butenal [extracellular]. 3-methyl-2-butenal export, no gene assigned.
- phytosphingosine(1+) [cytosol] <-> phytosphingosine(1+) [extracellular]. phytosphingosine(1+) export_1_0_1_1_1_1_0_1_1_1_1_0_1_1_1_1_0_1_1_1_1_0_1_1_1, no gene assigned.
- D-aspartate zwitterion [extracellular] + H+ [extracellular] <-> D-aspartate zwitterion [cytosol] + H+ [cytosol]. D-aspartate zwitterion export, no gene assigned.
- D-aspartate zwitterion [cytosol] <-> D-aspartate zwitterion [peroxisome]. D-aspartate(1-) transport, no gene assigned.
- sphingomyelin 26 [cytosol] <-> sphingomyelin 26 [extracellular]. sphingomyelin export, no gene assigned.
- sphingomyelin 24 [cytosol] <-> sphingomyelin 24 [extracellular]. sphingomyelin export, no gene assigned.
- ceramide D (C24) [cytosol] <-> ceramide D (C24) [extracellular]. ceramide C (C24) export, no gene assigned.
- 2,3-dihydroxybenzoate [extracellular] <-> 2,3-dihydroxybenzoate [cytosol]. 2.3-dihydroxybenzoate export_1_1_0_0_1_1_1_0_0_1_1_1_0_0_1_1_1_0_0_1_1_1_0_0_1, no gene assigned.
- salicyl alcohol [extracellular] <-> salicyl alcohol [cytosol]. salicyl alcohol export_1_1_1_0_1_1_1_1_0_1_1_1_1_0_1_1_1_1_0_1_1_1_1_0_1, no gene assigned.
- 2-Methylbutanal [cytosol] <-> 2-methylbutanal [extracellular]. 2-Methylbutanal export, no gene assigned.
- 2-methylbutan-1-ol [cytosol] <-> 2-methylbutan-1-ol [extracellular]. 2-methylbutan-1-ol export, no gene assigned.
- 2-methylpropanal [cytosol] <-> 2-methylpropanal [extracellular]. 2-methylpropanal export_1_0_0_1_0_1_0_0_1_0_1_0_0_1_0_1_0_0_1_0_1_0_0_1_0, no gene assigned.
- 2-oxobutanoate [cytosol] <-> 2-oxobutanoate [extracellular]. 2-Oxobutanoate export, no gene assigned.
- 2-oxoadipate(2-) [mitochondrion] -> 2-oxoadipate(2-) [cytosol]. 2-oxoadipate(2-) transport, no gene assigned.
- 2-oxoadipate(2-) [mitochondrion] + 2-oxoglutarate [cytosol] <-> 2-oxoadipate(2-) [cytosol] + 2-oxoglutarate [mitochondrion]. 2-oxoglutarate(2-)/2-oxoadipate(2-) transport, no gene assigned.
- 2-oxoglutarate [cytosol] + (S)-malate [mitochondrion] <-> 2-oxoglutarate [mitochondrion] + (S)-malate [cytosol]. 2-oxoglutarate(2-)/(S)-malate(2-) transport, no gene assigned.
- citrate(3-) [cytosol] + (S)-malate [mitochondrion] <-> citrate(3-) [mitochondrion] + (S)-malate [cytosol]. (S)-malate(2-)/citrate(3-) transport, no gene assigned.
- 2-oxoglutarate [cytosol] + citrate(3-) [mitochondrion] -> 2-oxoglutarate [mitochondrion] + citrate(3-) [cytosol]. 2-oxoglutarate(2-) transport, no gene assigned.
- citrate(3-) [cytosol] + isocitric acid [mitochondrion] <-> citrate(3-) [mitochondrion] + isocitric acid [cytosol]. citrate/isocitric acid transport, no gene assigned.
- isocitric acid [cytosol] <-> isocitric acid [peroxisome]. isocitric acid transport, no gene assigned.
- citrate(3-) [cytosol] + isocitric acid [peroxisome] <-> citrate(3-) [peroxisome] + isocitric acid [cytosol]. citrate/isocitric acid transport, no gene assigned.